Porphyrin metabolism - Yersinia pestis A1122
KEGG pathway ypt00860
Organism: Yersinia pestis A1122 (Prokaryotes > Bacteria > Enterobacteria > Yersinia)
The steps and any description are KEGG's general ones. This genome's genes are matched to them by orthology.
Class: Metabolism > Metabolism of cofactors and vitamins

Heme biosynthesis, plants and bacteria, glutamate => heme (module M00121, complete in this genome):
Step 1: L-Glutamate => L-Glutamyl-tRNA(Glu). tRNA(Glu) + L-Glutamate + ATP <=> L-Glutamyl-tRNA(Glu) + Diphosphate + AMP (R05578, EC 6.1.1.17). Catalysed by glutamyl-tRNA synthetase: gltX (A1122_11060).
Step 2: L-Glutamyl-tRNA(Glu) => (S)-4-Amino-5-oxopentanoate. L-Glutamyl-tRNA(Glu) + NADPH + H+ <=> (S)-4-Amino-5-oxopentanoate + tRNA(Glu) + NADP+ (R04109, EC 1.2.1.70). Catalysed by glutamyl-tRNA reductase: hemA (A1122_16085).
Step 3: (S)-4-Amino-5-oxopentanoate => 5-Aminolevulinate. 5-Aminolevulinate <=> (S)-4-Amino-5-oxopentanoate (R02272, EC 5.4.3.8). Catalysed by glutamate-1-semialdehyde 2,1-aminomutase: A1122_08975.
Step 4: 5-Aminolevulinate => Porphobilinogen. 2 5-Aminolevulinate <=> Porphobilinogen + 2 H2O (R00036, EC 4.2.1.24). Catalysed by porphobilinogen synthase: A1122_06990.
Step 5: Porphobilinogen => Hydroxymethylbilane. 4 Porphobilinogen + H2O <=> Hydroxymethylbilane + 4 Ammonia (R00084, EC 2.5.1.61). Catalysed by hydroxymethylbilane synthase: hemC (A1122_06585).
Step 6: Hydroxymethylbilane => Uroporphyrinogen III. Hydroxymethylbilane <=> Uroporphyrinogen III + H2O (R03165, EC 4.2.1.75). Catalysed by uroporphyrinogen-III synthase: hemD (A1122_06580).
Step 7: Uroporphyrinogen III => Coproporphyrinogen III. Uroporphyrinogen III <=> Coproporphyrinogen III + 4 CO2 (R03197, EC 4.1.1.37). Catalysed by uroporphyrinogen decarboxylase: hemE (A1122_07180).
Step 8: Coproporphyrinogen III => Protoporphyrinogen IX. Coproporphyrinogen III + Oxygen <=> Protoporphyrinogen IX + 2 CO2 + 2 H2O (R03220, EC 1.3.3.3). Catalysed by coproporphyrinogen III oxidase: A1122_10810. Alternatively: Coproporphyrinogen III + 2 S-Adenosyl-L-methionine <=> Protoporphyrinogen IX + 2 CO2 + 2 L-Methionine + 2 5'-Deoxyadenosine (R06895, EC 1.3.98.3). Catalysed by oxygen-independent coproporphyrinogen III oxidase: A1122_05045.
Step 9: Protoporphyrinogen IX => Protoporphyrin. Protoporphyrinogen IX + 3 Quinone <=> Protoporphyrin + 3 Hydroquinone (R09489, EC 1.3.5.3). Catalysed by menaquinone-dependent protoporphyrinogen oxidase: hemG (A1122_07045).
Step 10: Protoporphyrin => Heme. Protoporphyrin + Fe2+ <=> Heme + 2 H+ (R00310, EC 4.98.1.1). Catalysed by protoporphyrin/coproporphyrin ferrochelatase: hemH (A1122_10375).

Siroheme biosynthesis, glutamyl-tRNA => siroheme (module M00846, complete in this genome):
Step 1: L-Glutamyl-tRNA(Glu) => (S)-4-Amino-5-oxopentanoate. Reaction R04109 (hemA), as in step 2 of module M00121.
Step 2: (S)-4-Amino-5-oxopentanoate => 5-Aminolevulinate. Reaction R02272 (A1122_08975), as in step 3 of module M00121.
Step 3: 5-Aminolevulinate => Porphobilinogen. Reaction R00036 (A1122_06990), as in step 4 of module M00121.
Step 4: Porphobilinogen => Hydroxymethylbilane. Reaction R00084 (hemC), as in step 5 of module M00121.
Step 5: Hydroxymethylbilane => Uroporphyrinogen III. Reaction R03165 (hemD), as in step 6 of module M00121.
Step 6: Uroporphyrinogen III => Precorrin 2. 2 S-Adenosyl-L-methionine + Uroporphyrinogen III <=> 2 S-Adenosyl-L-homocysteine + Precorrin 2 (R03194, EC 2.1.1.107). Catalysed by uroporphyrin-III C-methyltransferase / precorrin-2 dehydrogenase / sirohydrochlorin ferrochelatase: A1122_09095, cysG (A1122_04355); uroporphyrin-III C-methyltransferase: A1122_06575.
Step 7: Precorrin 2 => Sirohydrochlorin. Precorrin 2 + NAD+ <=> Sirohydrochlorin + NADH + H+ (R03947, EC 1.3.1.76). Catalysed by uroporphyrin-III C-methyltransferase / precorrin-2 dehydrogenase / sirohydrochlorin ferrochelatase: A1122_09095, cysG.
Step 8: Sirohydrochlorin => Siroheme. Siroheme + 2 H+ <=> Fe2+ + Sirohydrochlorin (R02864, EC 4.99.1.4). Catalysed by uroporphyrin-III C-methyltransferase / precorrin-2 dehydrogenase / sirohydrochlorin ferrochelatase: A1122_09095, cysG.

Further reactions:
- Hydrogenobyrinate a,c diamide => Cob(II)yrinate a,c diamide. Hydrogenobyrinate a,c diamide + Cobalt ion + ATP + H2O <=> Cob(II)yrinate a,c diamide + Orthophosphate + ADP + H+ (R05227, EC 6.6.1.2). Catalysed by cobaltochelatase CobS: A1122_21647.
- Cob(II)yrinate a,c diamide => Adenosyl cobyrinate a,c diamide. 2 ATP + 2 Cob(II)yrinate a,c diamide + [Reduced NADPH---hemoprotein reductase] <=> 2 Triphosphate + 2 Adenosyl cobyrinate a,c diamide + [Oxidized NADPH---hemoprotein reductase] (R12184, EC 2.5.1.17). Catalysed by cob(I)alamin adenosyltransferase: A1122_15080.
- Coproporphyrin III => Fe-coproporphyrin III. Fe-coproporphyrin III + 2 H+ <=> Coproporphyrin III + Fe2+ (R11329, EC 4.99.1.9). Catalysed by protoporphyrin/coproporphyrin ferrochelatase: hemH.
- Cob(I)yrinate a,c diamide => Adenosyl cobyrinate a,c diamide. Cob(I)yrinate a,c diamide + ATP <=> Adenosyl cobyrinate a,c diamide + Triphosphate (R05220, EC 2.5.1.17). Catalysed by cob(I)alamin adenosyltransferase: A1122_15080.
- Uroporphyrinogen I => Coproporphyrinogen I. Uroporphyrinogen I <=> Coproporphyrinogen I + 4 CO2 (R04972, EC 4.1.1.37). Catalysed by uroporphyrinogen decarboxylase: hemE.
- Fe2+ => Fe3+. Oxygen + 4 Fe2+ + 4 H+ <=> 4 Fe3+ + 2 H2O (R00078, EC 1.16.3.1). Catalysed by bacterioferritin: A1122_04115.
- Heme => Heme O. Heme + H2O + trans,trans-Farnesyl diphosphate <=> Heme O + Diphosphate (R07411, EC 2.5.1.141). Catalysed by heme o synthase: A1122_10120.
- Cob(I)alamin => Cobamide coenzyme. ATP + Cob(I)alamin <=> Triphosphate + Cobamide coenzyme (R01492, EC 2.5.1.17). Catalysed by cob(I)alamin adenosyltransferase: A1122_15080.
- Cobinamide => Adenosyl cobinamide. ATP + Cobinamide <=> Triphosphate + Adenosyl cobinamide (R07268, EC 2.5.1.17). Catalysed by cob(I)alamin adenosyltransferase: A1122_15080.

Modules complete in this genome:
- Heme biosynthesis, plants and bacteria, glutamate => heme (M00121)
- Siroheme biosynthesis, glutamyl-tRNA => siroheme (M00846)
